Microbial metabolism in diverse environments - Drosophila erecta
KEGG pathway der01120
Organism: Drosophila erecta (Eukaryotes > Animals > Insects > Diptera)
The steps and any description are KEGG's general ones. This genome's genes are matched to them by orthology.
Class: Pathway map

Pentose phosphate pathway (Pentose phosphate cycle) (module M00004, complete in this genome):
1. beta-D-Glucose 6-phosphate <=> D-Glucono-1,5-lactone 6-phosphate. beta-D-Glucose 6-phosphate + NADP+ <=> D-Glucono-1,5-lactone 6-phosphate + NADPH + H+ (R02736, EC 1.1.1.363, 1.1.1.49). Catalysed by glucose-6-phosphate 1-dehydrogenase: 6544284, Zw (6550494). Alternatively: beta-D-Glucose 6-phosphate + NAD+ <=> D-Glucono-1,5-lactone 6-phosphate + NADH + H+ (R10907, EC 1.1.1.363). Catalysed by glucose-6-phosphate 1-dehydrogenase: 6544284, Zw.
2. D-Glucono-1,5-lactone 6-phosphate <=> 6-Phospho-D-gluconate. D-Glucono-1,5-lactone 6-phosphate + H2O <=> 6-Phospho-D-gluconate (R02035, EC 3.1.1.31). Catalysed by 6-phosphogluconolactonase: 6551414.
3. 6-Phospho-D-gluconate <=> D-Ribulose 5-phosphate. 6-Phospho-D-gluconate + NADP+ <=> D-Ribulose 5-phosphate + CO2 + NADPH + H+ (R01528, EC 1.1.1.44). Catalysed by 6-phosphogluconate dehydrogenase: Pgd (6555625). Alternatively: 6-Phospho-D-gluconate + NAD+ <=> D-Ribulose 5-phosphate + CO2 + NADH + H+ (R10221, EC 1.1.1.343). Catalysed by 6-phosphogluconate dehydrogenase: Pgd.
4. D-Ribulose 5-phosphate <=> D-Xylulose 5-phosphate (R01529, EC 5.1.3.1). Catalysed by ribulose-phosphate 3-epimerase: Rpe (6542147).
5. From the product of step 3: D-Ribulose 5-phosphate <=> D-Ribose 5-phosphate. D-Ribose 5-phosphate <=> D-Ribulose 5-phosphate (R01056, EC 5.3.1.6). Catalysed by ribose 5-phosphate isomerase A: Rpi (6547762).
6. D-Ribose 5-phosphate + D-Xylulose 5-phosphate <=> Sedoheptulose 7-phosphate + D-Glyceraldehyde 3-phosphate. Sedoheptulose 7-phosphate + D-Glyceraldehyde 3-phosphate <=> D-Ribose 5-phosphate + D-Xylulose 5-phosphate (R01641, EC 2.2.1.1). Catalysed by transketolase: 6546307, 6552447.
7. Sedoheptulose 7-phosphate + D-Glyceraldehyde 3-phosphate <=> D-Erythrose 4-phosphate + D-Fructose 6-phosphate (R08575, EC 2.2.1.2). Catalysed by transaldolase: Taldo (6548005).
8. D-Erythrose 4-phosphate + D-Xylulose 5-phosphate <=> D-Fructose 6-phosphate + D-Glyceraldehyde 3-phosphate. D-Fructose 6-phosphate + D-Glyceraldehyde 3-phosphate <=> D-Erythrose 4-phosphate + D-Xylulose 5-phosphate (R01067, EC 2.2.1.1). Catalysed by transketolase: 6546307, 6552447.
9. D-Fructose 6-phosphate <=> alpha-D-Glucose 6-phosphate. alpha-D-Glucose 6-phosphate <=> D-Fructose 6-phosphate (R13199, EC 5.3.1.9). Catalysed by glucose-6-phosphate isomerase: Pgi (6541849).
10. alpha-D-Glucose 6-phosphate <=> beta-D-Glucose 6-phosphate (R02739, EC 5.1.3.15, 5.3.1.9). Catalysed by glucose-6-phosphate 1-epimerase: 6540737; glucose-6-phosphate isomerase: Pgi.

Reductive pentose phosphate cycle (Calvin cycle) (module M00165, partly present):
1. CO2 + D-Ribulose 1,5-bisphosphate <=> 3-Phospho-D-glycerate. Reaction R00024. No gene is listed for this step.
2. 3-Phospho-D-glycerate <=> 3-Phospho-D-glyceroyl phosphate. ATP + 3-Phospho-D-glycerate <=> ADP + 3-Phospho-D-glyceroyl phosphate (R01512, EC 2.7.2.3). Catalysed by phosphoglycerate kinase: 6542950, Pgk (6543134).
3. 3-Phospho-D-glyceroyl phosphate <=> D-Glyceraldehyde 3-phosphate. D-Glyceraldehyde 3-phosphate + Orthophosphate + NAD+ <=> 3-Phospho-D-glyceroyl phosphate + NADH + H+ (R01061, EC 1.2.1.12). Catalysed by glyceraldehyde 3-phosphate dehydrogenase (phosphorylating): Gapdh1 (6541852), 6548002, Gapdh2 (6550690).
4. D-Glyceraldehyde 3-phosphate <=> Glycerone phosphate (R01015, EC 5.3.1.1). Catalysed by triosephosphate isomerase (TIM): Tpi (6554221).
5. D-Glyceraldehyde 3-phosphate + Glycerone phosphate <=> D-Fructose 1,6-bisphosphate. D-Fructose 1,6-bisphosphate <=> Glycerone phosphate + D-Glyceraldehyde 3-phosphate (R01068, EC 4.1.2.13). Catalysed by fructose-bisphosphate aldolase, class I: Ald1 (6554134), 6554260.
6. D-Fructose 1,6-bisphosphate <=> D-Fructose 6-phosphate. D-Fructose 1,6-bisphosphate + H2O <=> D-Fructose 6-phosphate + Orthophosphate (R00762, EC 3.1.3.11). Catalysed by fructose-1,6-bisphosphatase I: fbp (6549100).
7. D-Fructose 6-phosphate + D-Glyceraldehyde 3-phosphate <=> D-Erythrose 4-phosphate + D-Xylulose 5-phosphate. Reaction R01067 (6546307, 6552447), as in step 8 of module M00004.
8. D-Erythrose 4-phosphate + Glycerone phosphate <=> Sedoheptulose 1,7-bisphosphate. Sedoheptulose 1,7-bisphosphate <=> Glycerone phosphate + D-Erythrose 4-phosphate (R01829, EC 4.1.2.13). Catalysed by fructose-bisphosphate aldolase, class I: Ald1, 6554260.
9. From the product of step 7: D-Erythrose 4-phosphate + D-Fructose 6-phosphate <=> Sedoheptulose 7-phosphate + D-Glyceraldehyde 3-phosphate. Reaction R08575 (Taldo), as in step 7 of module M00004.
10. From the product of step 8: Sedoheptulose 1,7-bisphosphate <=> Sedoheptulose 7-phosphate. Reaction R01845. No gene is listed for this step.
11. Sedoheptulose 7-phosphate + D-Glyceraldehyde 3-phosphate <=> D-Ribose 5-phosphate + D-Xylulose 5-phosphate. Reaction R01641 (6546307, 6552447), as in step 6 of module M00004.
12. D-Ribose 5-phosphate <=> D-Ribulose 5-phosphate. Reaction R01056 (Rpi), as in step 5 of module M00004.
13. From the product of step 11: D-Xylulose 5-phosphate <=> D-Ribulose 5-phosphate. Reaction R01529 (Rpe), as in step 4 of module M00004.
14. D-Ribulose 5-phosphate <=> D-Ribulose 1,5-bisphosphate. Reaction R01523. No gene is listed for this step.

Further reactions:
- Acetyl-CoA <=> Malonyl-CoA. ATP + Acetyl-CoA + HCO3- <=> ADP + Orthophosphate + Malonyl-CoA (R00742, EC 6.4.1.2). Catalysed by acetyl-CoA carboxylase / biotin carboxylase 1: ACC (6542801).
- 3-Hydroxypropionyl-CoA <=> Propenoyl-CoA. 3-Hydroxypropionyl-CoA <=> Propenoyl-CoA + H2O (R03045, EC 4.2.1.17). Catalysed by enoyl-CoA hydratase: Echs1 (6549156); enoyl-CoA hydratase / long-chain 3-hydroxyacyl-CoA dehydrogenase: Mtpalpha (6541344).
- Succinate <=> Fumarate. Quinone + Succinate <=> Hydroquinone + Fumarate (R02164, EC 1.3.5.1). Catalysed by succinate dehydrogenase (ubiquinone) flavoprotein subunit: SdhAL (6544707), SdhA (6547422); succinate dehydrogenase (ubiquinone) iron-sulfur subunit: SdhB (6541693), SdhBL (6550215); succinate dehydrogenase (ubiquinone) cytochrome b560 subunit: SdhC (6551785), SdhCL (6551897); succinate dehydrogenase (ubiquinone) membrane anchor subunit: SdhD (6554249).
- Fumarate <=> (S)-Malate. (S)-Malate <=> Fumarate + H2O (R01082, EC 4.2.1.2). Catalysed by fumarate hydratase, class II: 26527022, 6544586, 6551485, 6551486.
- Crotonoyl-CoA <=> (S)-3-Hydroxybutanoyl-CoA. (S)-3-Hydroxybutanoyl-CoA <=> Crotonoyl-CoA + H2O (R03026, EC 4.2.1.17). Catalysed by enoyl-CoA hydratase: Echs1; enoyl-CoA hydratase / long-chain 3-hydroxyacyl-CoA dehydrogenase: Mtpalpha.
- Acetoacetyl-CoA <=> Acetyl-CoA. 2 Acetyl-CoA <=> CoA + Acetoacetyl-CoA (R00238, EC 2.3.1.9). Catalysed by acetyl-CoA C-acetyltransferase: Acat2 (6545581), Acat1 (6551506).
- Pyruvate <=> Oxaloacetate. ATP + Pyruvate + HCO3- <=> ADP + Orthophosphate + Oxaloacetate (R00344, EC 6.4.1.1). Catalysed by pyruvate carboxylase: PCB (6541305).
- Oxaloacetate <=> (S)-Malate. (S)-Malate + NAD+ <=> Oxaloacetate + NADH + H+ (R00342, EC 1.1.1.37). Catalysed by malate dehydrogenase: Mdh1 (6542444); malate dehydrogenase: 6545014, 6545015, Mdh2 (6551932).
- 2-Oxoglutarate <=> Isocitrate. Isocitrate + NADP+ <=> 2-Oxoglutarate + CO2 + NADPH + H+ (R00267, EC 1.1.1.42). Catalysed by isocitrate dehydrogenase: Idh (6545662).
- Isocitrate <=> cis-Aconitate. Isocitrate <=> cis-Aconitate + H2O (R01900, EC 4.2.1.3). Catalysed by aconitate hydratase: mAcon1 (6548800), mAcon2 (6551895), Irp-1B (6552028), Irp-1A (6554799).
- cis-Aconitate <=> Citrate. Citrate <=> cis-Aconitate + H2O (R01325, EC 4.2.1.3). Catalysed by aconitate hydratase: mAcon1, mAcon2, Irp-1B, Irp-1A.
- Citrate <=> Acetyl-CoA. ATP + Citrate + CoA <=> ADP + Orthophosphate + Acetyl-CoA + Oxaloacetate (R00352, EC 2.3.3.8). Catalysed by ATP citrate (pro-S)-lyase: ATPCL (6548754).
- Oxaloacetate + Acetyl-CoA <=> Citrate. Citrate + CoA <=> Acetyl-CoA + H2O + Oxaloacetate (R00351, EC 2.3.3.1). Catalysed by citrate synthase: kdn (6551377), 6553869.
- Isocitrate <=> Oxalosuccinate. Isocitrate + NADP+ <=> Oxalosuccinate + NADPH + H+ (R01899, EC 1.1.1.42). Catalysed by isocitrate dehydrogenase: Idh.
- Oxalosuccinate <=> 2-Oxoglutarate. Oxalosuccinate <=> 2-Oxoglutarate + CO2 (R00268, EC 1.1.1.42). Catalysed by isocitrate dehydrogenase: Idh.
- 2-Oxoglutarate <=> L-Glutamate. L-Glutamate + NADP+ + H2O <=> 2-Oxoglutarate + Ammonia + NADPH + H+ (R00248, EC 1.4.1.3). Catalysed by glutamate dehydrogenase (NAD(P)+): bb8 (6554519), Gdh (6555203).
- Glutaryl-CoA <=> Crotonoyl-CoA. Glutaryl-CoA + Electron-transferring flavoprotein <=> Crotonoyl-CoA + Reduced electron-transferring flavoprotein + CO2 (R02488, EC 1.3.8.6). Catalysed by glutaryl-CoA dehydrogenase: 6540908.
- Glycine <=> L-Serine. 5,10-Methylenetetrahydrofolate + Glycine + H2O <=> Tetrahydrofolate + L-Serine (R00945, EC 2.1.2.1). Catalysed by glycine hydroxymethyltransferase: Shmt (6551048).
- L-Serine <=> Hydroxypyruvate. L-Serine + Glyoxylate <=> Hydroxypyruvate + Glycine (R00588, EC 2.6.1.45). Catalysed by alanine-glyoxylate transaminase / serine-glyoxylate transaminase / serine-pyruvate transaminase: Agxt (6551540).
- Hydroxypyruvate <=> D-Glycerate. D-Glycerate + NAD+ <=> Hydroxypyruvate + NADH + H+ (R01388, EC 1.1.1.81). Catalysed by glyoxylate/hydroxypyruvate reductase: 6548261, 6548748, 6548749, 6552740.
- D-Glycerate <=> 2-Phospho-D-glycerate. D-Glycerate + ATP <=> 2-Phospho-D-glycerate + ADP (R08572, EC 2.7.1.165). Catalysed by glycerate 2-kinase: 6542142.
- 2-Phospho-D-glycerate <=> Phosphoenolpyruvate. 2-Phospho-D-glycerate <=> Phosphoenolpyruvate + H2O (R00658, EC 4.2.1.11). Catalysed by enolase 1/2/3: Eno (6541703).
- 5-Carboxy-2-pentenoyl-CoA <=> (3S)-3-Hydroxyadipyl-CoA. 5-Carboxy-2-pentenoyl-CoA + H2O <=> (3S)-3-Hydroxyadipyl-CoA (R06942, EC 4.2.1.17). Catalysed by enoyl-CoA hydratase: Echs1; enoyl-CoA hydratase / long-chain 3-hydroxyacyl-CoA dehydrogenase: Mtpalpha.
- Oxaloacetate <=> L-Aspartate. L-Aspartate + 2-Oxoglutarate <=> Oxaloacetate + L-Glutamate (R00355, EC 2.6.1.1). Catalysed by aspartate aminotransferase, cytoplasmic: Got1 (6548929); aspartate aminotransferase, mitochondrial: Got2 (6541450).
- Pyruvate <=> L-Alanine. L-Alanine + 2-Oxoglutarate <=> Pyruvate + L-Glutamate (R00258, EC 2.6.1.2). Catalysed by alanine transaminase: 6550836.
- Acetate <=> Acetyl-CoA. ATP + Acetate + CoA <=> AMP + Diphosphate + Acetyl-CoA (R00235, EC 6.2.1.1). Catalysed by acetyl-CoA synthetase: AcCoAS (6546277).
- Formate + Tetrahydrofolate <=> 10-Formyltetrahydrofolate. Tetrahydrofolate + Formate + ATP <=> ADP + Orthophosphate + 10-Formyltetrahydrofolate (R00943, EC 6.3.4.3). Catalysed by methylenetetrahydrofolate dehydrogenase (NADP+) / methenyltetrahydrofolate cyclohydrolase / formyltetrahydrofolate synthetase: pug (6551976).
- 10-Formyltetrahydrofolate <=> 5,10-Methenyltetrahydrofolate. 5,10-Methenyltetrahydrofolate + H2O <=> 10-Formyltetrahydrofolate + H+ (R01655, EC 3.5.4.9). Catalysed by methylenetetrahydrofolate dehydrogenase (NADP+) / methenyltetrahydrofolate cyclohydrolase / formyltetrahydrofolate synthetase: pug.
- 5,10-Methenyltetrahydrofolate <=> 5,10-Methylenetetrahydrofolate. 5,10-Methylenetetrahydrofolate + NADP+ <=> 5,10-Methenyltetrahydrofolate + NADPH (R01220, EC 1.5.1.5). Catalysed by methylenetetrahydrofolate dehydrogenase (NADP+) / methenyltetrahydrofolate cyclohydrolase / formyltetrahydrofolate synthetase: pug.
- (2R)-3-Sulfolactate <=> 3-Sulfopyruvate. (2R)-3-Sulfolactate + NAD+ <=> 3-Sulfopyruvate + NADH + H+ (R07136, EC 1.1.1.37). Catalysed by malate dehydrogenase: Mdh1; malate dehydrogenase: 6545014, 6545015, Mdh2.
- 3-Oxopropanoate <=> Acetyl-CoA. 3-Oxopropanoate + CoA + NAD+ <=> Acetyl-CoA + CO2 + NADH + H+ (R00705, EC 1.2.1.18, 1.2.1.27). Catalysed by malonate-semialdehyde dehydrogenase (acetylating) / methylmalonate-semialdehyde dehydrogenase: 6555667.
- 3-Oxopropanoate <=> Acetyl-CoA. 3-Oxopropanoate + CoA + NADP+ <=> Acetyl-CoA + CO2 + NADPH + H+ (R00706, EC 1.2.1.18). Catalysed by malonate-semialdehyde dehydrogenase (acetylating) / methylmalonate-semialdehyde dehydrogenase: 6555667.
- D-Fructose 6-phosphate <=> D-Fructose 1,6-bisphosphate. ATP + D-Fructose 6-phosphate <=> ADP + D-Fructose 1,6-bisphosphate (R00756, EC 2.7.1.11). Catalysed by 6-phosphofructokinase 1: Pfk (6543331).
- (S)-Malate <=> Pyruvate + CO2. (S)-Malate + NADP+ <=> Pyruvate + CO2 + NADPH + H+ (R00216, EC 1.1.1.40). Catalysed by malate dehydrogenase (oxaloacetate-decarboxylating)(NADP+): 6548839, 6548842, 6548843, Men (6553712), Men-b (6554806).
- Sulfate <=> Adenylyl sulfate. ATP + Sulfate <=> Diphosphate + Adenylyl sulfate (R00529, EC 2.7.7.4). Catalysed by 3'-phosphoadenosine 5'-phosphosulfate synthase: Papss (6545857).
- Adenylyl sulfate <=> 3'-Phosphoadenylyl sulfate. ATP + Adenylyl sulfate <=> ADP + 3'-Phosphoadenylyl sulfate (R00509, EC 2.7.1.25). Catalysed by 3'-phosphoadenosine 5'-phosphosulfate synthase: Papss.
- Acetaldehyde <=> Acetate. Acetaldehyde + NAD+ + H2O <=> Acetate + NADH + H+ (R00710, EC 1.2.1.3). Catalysed by aldehyde dehydrogenase (NAD+): Aldh (6542130), 6555046; aldehyde dehydrogenase family 7 member A1: Aldh7A1 (6543557).
- Glycolate <=> Glyoxylate. Glycolate + NADP+ <=> Glyoxylate + NADPH + H+ (R00465, EC 1.1.1.79). Catalysed by glyoxylate/hydroxypyruvate reductase: 6548261, 6548748, 6548749, 6552740.
- Glycolate <=> Glyoxylate. Glycolate + Oxygen <=> Glyoxylate + Hydrogen peroxide (R00475, EC 1.1.3.15). Catalysed by (S)-2-hydroxy-acid oxidase: Hao (113563682).
- 3-Hydroxypropanoate <=> 3-Oxopropanoate. 3-Hydroxypropanoate + NAD+ <=> 3-Oxopropanoate + NADH + H+ (R01608, EC 1.1.1.59). Catalysed by 3-hydroxyisobutyrate/3-hydroxypropionate dehydrogenase: 6547189.
- Succinate <=> Succinyl-CoA. ITP + Succinate + CoA <=> IDP + Orthophosphate + Succinyl-CoA (R00727, EC 6.2.1.4). Catalysed by succinyl-CoA synthetase alpha subunit: Scsalpha1 (6546384), Scsalpha2 (6554041); succinyl-CoA synthetase beta subunit: ScsbetaG (6544358), ScsbetaA (6552437).
- Fumarate + Acetoacetate <=> 4-Fumarylacetoacetate. Acetoacetate + Fumarate <=> 4-Fumarylacetoacetate + H2O (R01364, EC 3.7.1.2). Catalysed by fumarylacetoacetase: Faa (6543572).
- Pyruvate <=> Phosphoenolpyruvate. ATP + Pyruvate <=> ADP + Phosphoenolpyruvate (R00200, EC 2.7.1.40). Catalysed by pyruvate kinase: 6542387, 6543611, 6543989, 6552813, 6555198, 6555199.
- Pyruvate <=> Acetyl-CoA. Pyruvate + CoA + NAD+ <=> Acetyl-CoA + CO2 + NADH + H+ (R00209, EC 1.2.1.104). Catalysed by pyruvate dehydrogenase E1 component subunit alpha: 6550977, Pdha (6551104); pyruvate dehydrogenase E1 component subunit beta: Pdhb (6555013); dihydrolipoyl dehydrogenase: 6546358; pyruvate dehydrogenase E2 component (dihydrolipoyllysine-residue acetyltransferase): muc (6542519).
- Succinate semialdehyde <=> Succinate. Succinate semialdehyde + NAD+ + H2O <=> Succinate + NADH + H+ (R00713, EC 1.2.1.24). Catalysed by succinate-semialdehyde dehydrogenase: Ssadh (6554670).
- Oxaloacetate <=> Phosphoenolpyruvate. GTP + Oxaloacetate <=> GDP + Phosphoenolpyruvate + CO2 (R00431, EC 4.1.1.32). Catalysed by phosphoenolpyruvate carboxykinase (GTP): Pepck2 (6546935), Pepck1 (6546936).
- Oxaloacetate <=> Phosphoenolpyruvate. ITP + Oxaloacetate <=> IDP + Phosphoenolpyruvate + CO2 (R00726, EC 4.1.1.32). Catalysed by phosphoenolpyruvate carboxykinase (GTP): Pepck2, Pepck1.
- L-Glutamate <=> L-Glutamine. 2 L-Glutamate + NAD+ <=> L-Glutamine + 2-Oxoglutarate + NADH + H+ (R00093, EC 1.4.1.14). Catalysed by glutamate synthase (NADH): 6543630.
- L-Glutamate <=> 2-Oxoglutarate. L-Glutamate + NAD+ + H2O <=> 2-Oxoglutarate + Ammonia + NADH + H+ (R00243, EC 1.4.1.3). Catalysed by glutamate dehydrogenase (NAD(P)+): bb8, Gdh.
- 2-Oxoglutarate <=> Succinyl-CoA. 2-Oxoglutarate + CoA + NAD+ <=> Succinyl-CoA + CO2 + NADH + H+ (R08549, EC 1.2.1.105). Catalysed by 2-oxoglutarate dehydrogenase E1 component: Nc73EF (6543916), 6545608; dihydrolipoyl dehydrogenase: 6546358; 2-oxoglutarate dehydrogenase E2 component (dihydrolipoamide succinyltransferase): 6551808.
- L-Glutamate <=> 4-Aminobutanoate. L-Glutamate <=> 4-Aminobutanoate + CO2 (R00261, EC 4.1.1.15). Catalysed by glutamate decarboxylase: Gad1 (6543573).
- 4-Aminobutanoate <=> Succinate semialdehyde. 4-Aminobutanoate + 2-Oxoglutarate <=> Succinate semialdehyde + L-Glutamate (R01648, EC 2.6.1.19). Catalysed by 4-aminobutyrate aminotransferase / (S)-3-amino-2-methylpropionate transaminase: Gabat (6545784).
- L-Glutamate <=> L-Glutamyl-tRNA(Glu). tRNA(Glu) + L-Glutamate + ATP <=> L-Glutamyl-tRNA(Glu) + Diphosphate + AMP (R05578, EC 6.1.1.17). Catalysed by glutamyl-tRNA synthetase: GluRS-m (6545268); bifunctional glutamyl/prolyl-tRNA synthetase: GluProRS (6555078).
- 5-Aminolevulinate <=> Porphobilinogen. 2 5-Aminolevulinate <=> Porphobilinogen + 2 H2O (R00036, EC 4.2.1.24). Catalysed by porphobilinogen synthase: 6545023.
- Porphobilinogen <=> Hydroxymethylbilane. 4 Porphobilinogen + H2O <=> Hydroxymethylbilane + 4 Ammonia (R00084, EC 2.5.1.61). Catalysed by hydroxymethylbilane synthase: l(3)02640 (6545688).
- Hydroxymethylbilane <=> Uroporphyrinogen III. Hydroxymethylbilane <=> Uroporphyrinogen III + H2O (R03165, EC 4.2.1.75). Catalysed by uroporphyrinogen-III synthase: Uros1 (6549940), Uros2 (6553102).
- Isocitrate <=> 2-Oxoglutarate. Isocitrate + NAD+ <=> 2-Oxoglutarate + CO2 + NADH + H+ (R00709, EC 1.1.1.41). Catalysed by isocitrate dehydrogenase (NAD+): 26526064, 6548093, 6548659, Idh3a (6550350), Idh3g (6554575), Idh3b (6555419).
- 3-Phospho-D-glycerate <=> 3-Phosphonooxypyruvate. 3-Phospho-D-glycerate + NAD+ <=> 3-Phosphonooxypyruvate + NADH + H+ (R01513, EC 1.1.1.95). Catalysed by D-3-phosphoglycerate dehydrogenase / 2-oxoglutarate reductase: 6542885.
- D-Ribose 5-phosphate <=> 5-Phospho-alpha-D-ribose 1-diphosphate. ATP + D-Ribose 5-phosphate <=> AMP + 5-Phospho-alpha-D-ribose 1-diphosphate (R01049, EC 2.7.6.1). Catalysed by ribose-phosphate pyrophosphokinase: Prps (6543976).
- L-2-Aminoadipate 6-semialdehyde <=> L-2-Aminoadipate. L-2-Aminoadipate 6-semialdehyde + NAD+ + H2O <=> L-2-Aminoadipate + NADH + H+ (R03102, EC 1.2.1.31). Catalysed by aldehyde dehydrogenase family 7 member A1: Aldh7A1.
- L-2-Aminoadipate 6-semialdehyde <=> L-2-Aminoadipate. L-2-Aminoadipate 6-semialdehyde + NADP+ + H2O <=> L-2-Aminoadipate + NADPH + H+ (R03103, EC 1.2.1.31). Catalysed by aldehyde dehydrogenase family 7 member A1: Aldh7A1.
- L-Serine <=> 5,10-Methylenetetrahydromethanopterin. L-Serine + 5,6,7,8-Tetrahydromethanopterin <=> 5,10-Methylenetetrahydromethanopterin + Glycine + H2O (R09099, EC 2.1.2.1). Catalysed by glycine hydroxymethyltransferase: Shmt.
- 2-Phospho-D-glycerate <=> 3-Phospho-D-glycerate (R01518, EC 5.4.2.11). Catalysed by 2,3-bisphosphoglycerate-dependent phosphoglycerate mutase: 6554093, 6555056, 6555220.
- alpha-D-Glucose 6-phosphate <=> beta-D-Fructose 6-phosphate (R02740, EC 5.3.1.9). Catalysed by glucose-6-phosphate isomerase: Pgi.
- Homogentisate <=> 4-Maleylacetoacetate. Homogentisate + Oxygen <=> 4-Maleylacetoacetate (R02519, EC 1.13.11.5). Catalysed by homogentisate 1,2-dioxygenase: hgo (6542662).
- 4-Maleylacetoacetate <=> 4-Fumarylacetoacetate (R03181, EC 5.2.1.2). Catalysed by maleylacetoacetate isomerase: GstZ2 (6551872), GstZ1 (6551873).
- 3-Fumarylpyruvate <=> Fumarate + Pyruvate. 3-Fumarylpyruvate + H2O <=> Fumarate + Pyruvate (R01085, EC 3.7.1.5). Catalysed by acylpyruvate hydrolase: 6553493.
- S-(Hydroxymethyl)glutathione <=> S-Formylglutathione. S-(Hydroxymethyl)glutathione + NAD+ <=> S-Formylglutathione + NADH + H+ (R06983, EC 1.1.1.284). Catalysed by S-(hydroxymethyl)glutathione dehydrogenase / alcohol dehydrogenase: Fdh (6551927).
- S-Formylglutathione <=> Formate. S-Formylglutathione + H2O <=> Formate + Glutathione (R00527, EC 3.1.2.12). Catalysed by S-formylglutathione hydrolase: 6554000.
- 5-Methyltetrahydrofolate <=> 5,10-Methylenetetrahydrofolate. 5-Methyltetrahydrofolate + NADP+ <=> 5,10-Methylenetetrahydrofolate + NADPH + H+ (R01224, EC 1.5.1.53). Catalysed by methylenetetrahydrofolate reductase (NADPH): 6544580.
- Xanthine <=> Urate. Xanthine + NAD+ + H2O <=> Urate + NADH + H+ (R02103, EC 1.17.1.4). Catalysed by xanthine dehydrogenase/oxidase: AOX4 (6553059), AOX1 (6553130), AOX2 (6553131), AOX3 (6553132), ry (6553738).
- Urate <=> 5-Hydroxyisourate. Urate + Oxygen + H2O <=> 5-Hydroxyisourate + Hydrogen peroxide (R02106, EC 1.7.3.3). Catalysed by urate oxidase: Uro (6541683).
- 5-Hydroxyisourate <=> 5-Hydroxy-2-oxo-4-ureido-2,5-dihydro-1H-imidazole-5-carboxylate. 5-Hydroxyisourate + H2O <=> 5-Hydroxy-2-oxo-4-ureido-2,5-dihydro-1H-imidazole-5-carboxylate (R06601, EC 3.5.2.17). Catalysed by 5-hydroxyisourate hydrolase: 6547209.
- (S)-Allantoin <=> Allantoate. (S)-Allantoin + H2O <=> Allantoate (R02425, EC 3.5.2.5). Catalysed by allantoinase: 6550115.
- Ammonia <=> L-Glutamine. ATP + L-Glutamate + Ammonia <=> ADP + Orthophosphate + L-Glutamine (R00253, EC 6.3.1.2). Catalysed by glutamine synthetase: Gs1 (6542273), Gs2 (6551620).
- 1,3,7-Trimethyluric acid <=> 3,6,8-Trimethylallantoin. 1,3,7-Trimethyluric acid + Oxygen + 2 H2O <=> 3,6,8-Trimethylallantoin + CO2 + Hydrogen peroxide (R07981, EC 1.7.3.3). Catalysed by urate oxidase: Uro.
- 3'-Phosphoadenylyl sulfate <=> Adenylyl sulfate. 3'-Phosphoadenylyl sulfate + H2O <=> Adenylyl sulfate + Orthophosphate (R00508, EC 3.1.3.7). Catalysed by 3'(2'), 5'-bisphosphate nucleotidase: 6554472; Golgi-resident PAP phosphatase: 6551071.
- Sulfite <=> Sulfate. Sulfite + Oxygen + H2O <=> Sulfate + Hydrogen peroxide (R00533, EC 1.8.3.1). Catalysed by sulfite oxidase: shop (6550264).
- Hydrogen sulfide <=> S-Sulfanylglutathione. Hydrogen sulfide + Glutathione + Quinone <=> S-Sulfanylglutathione + Hydroquinone (R11929, EC 1.8.5.8). Catalysed by eukaryotic sulfide quinone oxidoreductase: Sqor (6543723).
- S-Sulfanylglutathione <=> Sulfite. S-Sulfanylglutathione + Oxygen + H2O <=> Glutathione + Sulfite (R08678, EC 1.13.11.18). Catalysed by sulfur dioxygenase: 26526356, sprt (6546871).
- Methanethiol <=> Hydrogen sulfide. Methanethiol + Oxygen + H2O <=> Hydrogen sulfide + Formaldehyde + Hydrogen peroxide (R01851, EC 1.8.3.4). Catalysed by methanethiol oxidase: 6553635.
- D-Glucose 1-phosphate <=> UDP-glucose. UTP + D-Glucose 1-phosphate <=> Diphosphate + UDP-glucose (R00289, EC 2.7.7.9). Catalysed by UTP--glucose-1-phosphate uridylyltransferase: UGP (6545457).
- UDP-glucose <=> UDP-glucuronate. UDP-glucose + H2O + 2 NAD+ <=> UDP-glucuronate + 2 NADH + 2 H+ (R00286, EC 1.1.1.22). Catalysed by UDPglucose 6-dehydrogenase: sgl (6544803).
- O-Phospho-L-serine <=> L-Serine. O-Phospho-L-serine + H2O <=> L-Serine + Orthophosphate (R00582, EC 3.1.3.3). Catalysed by phosphoserine phosphatase: aay (6545642).
- Ethanol <=> Acetaldehyde. Ethanol + NADP+ <=> Acetaldehyde + NADPH + H+ (R00746, EC 1.1.1.2). Catalysed by alcohol dehydrogenase (NADP+): 6553578.
- Ethanol <=> Acetaldehyde. Ethanol + NAD+ <=> Acetaldehyde + NADH + H+ (R00754, EC 1.1.1.1). Catalysed by alcohol dehydrogenase: 6540581; S-(hydroxymethyl)glutathione dehydrogenase / alcohol dehydrogenase: Fdh.
- D-Fructose <=> D-Fructose 1-phosphate. ATP + D-Fructose <=> ADP + D-Fructose 1-phosphate (R00866, EC 2.7.1.3). Catalysed by ketohexokinase: 6544584, 6544585, 6545892, 6545893.
- D-Fructose 1-phosphate <=> Glycerone phosphate. D-Fructose 1-phosphate <=> Glycerone phosphate + D-Glyceraldehyde (R02568, EC 4.1.2.13). Catalysed by fructose-bisphosphate aldolase, class I: Ald1, 6554260.
- alpha-D-Glucose <=> beta-D-Glucose (R01602, EC 5.1.3.3). Catalysed by aldose 1-epimerase: 6541248, 6543928, 6543929, 6545282, 6550864.
- beta-D-Glucose <=> beta-D-Glucose 6-phosphate. ATP + beta-D-Glucose <=> ADP + beta-D-Glucose 6-phosphate (R01600, EC 2.7.1.1). Catalysed by hexokinase: 6549026, Hex-A (6549781), Hex-t2 (6554255), Hex-t1 (6554256).
- beta-D-Glucose <=> beta-D-Glucose 6-phosphate. beta-D-Glucose + ADP <=> beta-D-Glucose 6-phosphate + AMP (R09086, EC 2.7.1.147). Catalysed by ADP-dependent glucokinase: 6545532.
- alpha-D-Glucose <=> alpha-D-Glucose 6-phosphate. ATP + alpha-D-Glucose <=> ADP + alpha-D-Glucose 6-phosphate (R01786, EC 2.7.1.1). Catalysed by hexokinase: 6549026, Hex-A, Hex-t2, Hex-t1.
- alpha-D-Glucose <=> alpha-D-Glucose 6-phosphate. alpha-D-Glucose + ADP <=> alpha-D-Glucose 6-phosphate + AMP (R09085, EC 2.7.1.147). Catalysed by ADP-dependent glucokinase: 6545532.
- D-Glucose 1-phosphate <=> alpha-D-Glucose 6-phosphate (R00959, EC 5.4.2.2). Catalysed by phosphoglucomutase: Pgm2a (6541051), Pgm1 (6544893); phosphoglucomutase / phosphopentomutase: 6549059.
- Butanoyl-CoA <=> Crotonoyl-CoA. Butanoyl-CoA + FAD <=> FADH2 + Crotonoyl-CoA (R01175, EC 1.3.8.1). Catalysed by butyryl-CoA dehydrogenase: Arc42 (6553940), 6554098.
- Benzoyl phosphate <=> Benzoate. Benzoyl phosphate + H2O <=> Benzoate + Orthophosphate (R01421, EC 3.6.1.7). Catalysed by acylphosphatase: 113564153, 26526099, 6540701, 6541029, 6541495, 6549630, 6549906, 6553105, 6553579.
- Pyridoxamine <=> Pyridoxal. Pyridoxamine + H2O + Oxygen <=> Pyridoxal + Ammonia + Hydrogen peroxide (R01710, EC 1.4.3.5). Catalysed by pyridoxamine 5'-phosphate oxidase: sgll (6553231), 6553232.
- Pyridoxine <=> Pyridoxal. Pyridoxine + Oxygen <=> Pyridoxal + Hydrogen peroxide (R01711, EC 1.4.3.5). Catalysed by pyridoxamine 5'-phosphate oxidase: sgll, 6553232.
- L-Threonine <=> Glycine. L-Threonine <=> Glycine + Acetaldehyde (R00751, EC 4.1.2.48). Catalysed by threonine aldolase: 6554166.
- (S)-Lactate <=> Pyruvate. (S)-Lactate + NAD+ <=> Pyruvate + NADH + H+ (R00703, EC 1.1.1.27). Catalysed by L-lactate dehydrogenase: 6545076, 6549180.
- 6-Hydroxyhexanoic acid <=> Adipate semialdehyde. 6-Hydroxyhexanoic acid + NADP+ <=> Adipate semialdehyde + NADPH + H+ (R05231, EC 1.1.1.2). Catalysed by alcohol dehydrogenase (NADP+): 6553578.
- 3-Hydroxy-3-(4-methylpent-3-en-1-yl)glutaryl-CoA <=> 7-Methyl-3-oxo-6-octenoyl-CoA. 3-Hydroxy-3-(4-methylpent-3-en-1-yl)glutaryl-CoA <=> 7-Methyl-3-oxo-6-octenoyl-CoA + Acetate (R08090, EC 4.1.3.4). Catalysed by hydroxymethylglutaryl-CoA lyase: 6542007.
- O-Phospho-L-serine <=> 3-Phosphonooxypyruvate. O-Phospho-L-serine + 2-Oxoglutarate <=> 3-Phosphonooxypyruvate + L-Glutamate (R04173, EC 2.6.1.52). Catalysed by phosphoserine aminotransferase: 6554956.
- Chloroacetaldehyde <=> Chloroacetic acid. Chloroacetaldehyde + NAD+ + H2O <=> Chloroacetic acid + NADH + H+ (R05286, EC 1.2.1.3). Catalysed by aldehyde dehydrogenase (NAD+): Aldh, 6555046.
- trans-3-Chloro-2-propene-1-ol <=> trans-3-Chloroallyl aldehyde. trans-3-Chloro-2-propene-1-ol + NAD+ <=> trans-3-Chloroallyl aldehyde + NADH + H+ (R05233, EC 1.1.1.1). Catalysed by alcohol dehydrogenase: 6540581; S-(hydroxymethyl)glutathione dehydrogenase / alcohol dehydrogenase: Fdh.
- trans-3-Chloroallyl aldehyde <=> trans-3-Chloroacrylic acid. trans-3-Chloroallyl aldehyde + H2O <=> trans-3-Chloroacrylic acid + 2 H+ (R05237, EC 1.2.1.3). Catalysed by aldehyde dehydrogenase (NAD+): Aldh, 6555046.
- cis-3-Chloro-2-propene-1-ol <=> cis-3-Chloroallyl aldehyde. cis-3-Chloro-2-propene-1-ol + NAD+ <=> cis-3-Chloroallyl aldehyde + NADH + H+ (R05234, EC 1.1.1.1). Catalysed by alcohol dehydrogenase: 6540581; S-(hydroxymethyl)glutathione dehydrogenase / alcohol dehydrogenase: Fdh.
- cis-3-Chloroallyl aldehyde <=> cis-3-Chloroacrylic acid. cis-3-Chloroallyl aldehyde + H2O <=> cis-3-Chloroacrylic acid + 2 H+ (R05238, EC 1.2.1.3). Catalysed by aldehyde dehydrogenase (NAD+): Aldh, 6555046.
- 1-Hydroxymethylnaphthalene <=> 1-Naphthaldehyde. 1-Hydroxymethylnaphthalene + NAD+ <=> 1-Naphthaldehyde + NADH + H+ (R06917, EC 1.1.1.1). Catalysed by alcohol dehydrogenase: 6540581; S-(hydroxymethyl)glutathione dehydrogenase / alcohol dehydrogenase: Fdh.
- (2-Naphthyl)methanol <=> 2-Naphthaldehyde. (2-Naphthyl)methanol + NAD+ <=> 2-Naphthaldehyde + NADH + H+ (R06927, EC 1.1.1.1). Catalysed by alcohol dehydrogenase: 6540581; S-(hydroxymethyl)glutathione dehydrogenase / alcohol dehydrogenase: Fdh.

Other genes on the map:
- Amacr (6546916): alpha-methylacyl-CoA racemase [K01796; EC 5.1.99.4]

Modules complete in this genome:
- Pentose phosphate pathway (Pentose phosphate cycle) (M00004)
- Pentose phosphate pathway, oxidative phase, glucose-6P => ribulose-5P (M00006)
- Pentose phosphate pathway, non-oxidative phase, fructose-6P => ribose-5P (M00007)
